Cardiolipin Biosynthesis CL(20:2(11Z,14Z)/14:0/18:1(9Z)/18:4(6Z,9Z,12Z,15Z)) (SMP0671503)

Organism: Rattus norvegicus
Category: Metabolite Pathway / Metabolic
Propagated by homology from SMP022

Description
Cardiolipin (CL) is an important component of the inner mitochondrial membrane where it constitutes about 20% of the total lipid composition. It is essential for the optimal function of numerous enzymes that are involved in mitochondrial energy metabolism (Wikipedia). Cardiolipin biosynthesis occurs mainly in the mitochondria, but there also exists an alternative synthesis route for CDP-diacylglycerol that takes place in the endoplasmic reticulum. This second route may supplement this pathway. All membrane-localized enzymes are coloured dark green in the image. First, dihydroxyacetone phosphate (or glycerone phosphate) from glycolysis is used by the cytosolic enzyme glycerol-3-phosphate dehydrogenase [NAD(+)] to synthesize sn-glycerol 3-phosphate. Second, the mitochondrial outer membrane enzyme glycerol-3-phosphate acyltransferase esterifies an acyl-group to the sn-1 position of sn-glycerol 3-phosphate to form 1-acyl-sn-glycerol 3-phosphate (lysophosphatidic acid or LPA). Third, the enzyme 1-acyl-sn-glycerol-3-phosphate acyltransferase converts LPA into phosphatidic acid (PA or 1,2-diacyl-sn-glycerol 3-phosphate) by esterifying an acyl-group to the sn-2 position of the glycerol backbone. PA is then transferred to the inner mitochondrial membrane to continue cardiolipin synthesis. Fourth, magnesium-dependent phosphatidate cytidylyltransferase catalyzes the conversion of PA into CDP-diacylglycerol. Fifth, CDP-diacylglycerol--glycerol-3-phosphate 3-phosphatidyltransferase synthesizes phosphatidylglycerophosphate (PGP). Sixth, phosphatidylglycerophosphatase and protein-tyrosine phosphatase dephosphorylates PGP to form phosphatidylglycerol (PG). Last, cardiolipin synthase catalyzes the synthesis of cardiolipin by transferring a phosphatidyl group from a second CDP-diacylglycerol to PG. It requires a divalent metal cation cofactor.

References
PMID 15057822, PMID 22673903, PMID 15489334, PMID 15632090